Glycerophospholipid metabolism in an organism or community that the file does not name (part 2 of 2)
Subsystem of E. coli iJR904 (bioasp/meneco-pp), a genome-scale metabolic model of an organism or community that the file does not name. It holds 222 reactions.
The model file names no subsystems; reactions are grouped by the subsystem or pathway that their identifiers have in BiGG, VMH, KEGG or MetaCyc, so a group may be only a fragment of its pathway.

114. Cardiolipin hydrolase (periplasm, n-C14:0) (CLPNH140pp)
   Cardiolipin (tetratetradecanoyl, n-C14:0) + H2O → Phosphatidylglycerol (ditetradecanoyl, n-C14:0) + 1,2-ditetradecanoyl-sn-glycerol 3-phosphate + H+  (periplasm)

115. Phosphatidate phosphatase (periplasmic, n-C14:0) (PAPA140pp)
   H2O + 1,2-ditetradecanoyl-sn-glycerol 3-phosphate → 1,2-Diacyl-sn-glycerol (ditetradecanoyl, n-C14:0) + Phosphate  (periplasm)

116. Phospholipase A1 (phosphatidate, n-C14:0) (periplasm) (PLIPA1A140pp), EC 3.1.1.32
   H2O + 1,2-ditetradecanoyl-sn-glycerol 3-phosphate → Tetradecanoate (n-C14:0) + 2-tetradecanoyl-sn-glycerol 3-phosphate  (periplasm)

117. Phospholipase A2 (phosphatidate, n-C14:0) (periplasm) (PLIPA2A140pp), EC 3.1.1.4
   H2O + 1,2-ditetradecanoyl-sn-glycerol 3-phosphate → Tetradecanoate (n-C14:0) + 1-tetradecanoyl-sn-glycerol 3-phosphate + H+  (periplasm)

118. Lysophospholipase L1 (2-acylglycerophosphotidate, n-C14:0) (periplasm) (LPLIPAL1A140pp), EC 3.1.1.5
   1-tetradecanoyl-sn-glycerol 3-phosphate + H2O → Tetradecanoate (n-C14:0) + Glycerol 3-phosphate + H+  (periplasm)

119. Phospholipase A2 (phosphatidylglycerol, n-C14:0) (periplasm) (PLIPA2G140pp)
   H2O + Phosphatidylglycerol (ditetradecanoyl, n-C14:0) → Tetradecanoate (n-C14:0) + H+ + 1-Acyl-sn-glycero-3-phosphoglycerol (n-C14:0)  (periplasm)

120. Lysophospholipase L1 (2-acylglycerophosphoglycerol, n-C14:0) (periplasm) (LPLIPAL1G140pp)
   1-Acyl-sn-glycero-3-phosphoglycerol (n-C14:0) + H2O → Tetradecanoate (n-C14:0) + H+ + Glycerophosphoglycerol  (periplasm)

121. Glycerophosphodiester phosphodiesterase (Glycerophosphoglycerol) (GPDDA4pp), EC 3.1.4.46
   Glycerophosphoglycerol + H2O → Glycerol 3-phosphate + Glycerol + H+  (periplasm)

122. Cardiolipin synthase (periplasmic, n-C12:0) (CLPNS120pp)
   2 Phosphatidylglycerol (didodecanoyl, n-C12:0) ⇌ Glycerol + Cardiolipin (tetradodecanoyl, n-C12:0)  (periplasm)

123. Cardiolipin hydrolase (periplasm, n-C12:0) (CLPNH120pp)
   Cardiolipin (tetradodecanoyl, n-C12:0) + H2O → Phosphatidylglycerol (didodecanoyl, n-C12:0) + 1,2-didodecanoyl-sn-glycerol 3-phosphate + H+  (periplasm)

124. Phosphatidate phosphatase (periplasmic, n-C12:0) (PAPA120pp)
   H2O + 1,2-didodecanoyl-sn-glycerol 3-phosphate → 1,2-Diacyl-sn-glycerol (didodecanoyl, n-C12:0) + Phosphate  (periplasm)

125. Phospholipase A1 (phosphatidate, n-C12:0) (periplasm) (PLIPA1A120pp), EC 3.1.1.32
   H2O + 1,2-didodecanoyl-sn-glycerol 3-phosphate → Dodecanoate (n-C12:0) + 2-dodecanoyl-sn-glycerol 3-phosphate  (periplasm)

126. Phospholipase A2 (phosphatidate, n-C12:0) (periplasm) (PLIPA2A120pp), EC 3.1.1.4
   H2O + 1,2-didodecanoyl-sn-glycerol 3-phosphate → Dodecanoate (n-C12:0) + 1-dodecanoyl-sn-glycerol 3-phosphate + H+  (periplasm)

127. Phospholipase A1 (phosphatidylglycerol, n-C12:0) (periplasm) (PLIPA1G120pp)
   H2O + Phosphatidylglycerol (didodecanoyl, n-C12:0) → Dodecanoate (n-C12:0) + H+ + 2-Acyl-sn-glycero-3-phosphoglycerol (n-C12:0)  (periplasm)

128. Phospholipase A2 (phosphatidylglycerol, n-C12:0) (periplasm) (PLIPA2G120pp)
   H2O + Phosphatidylglycerol (didodecanoyl, n-C12:0) → 1-Acyl-sn-glycero-3-phosphoglycerol (n-C12:0) + Dodecanoate (n-C12:0) + H+  (periplasm)

129. Lysophospholipase L1 (2-acylglycerophosphoglycerol, n-C12:0) (periplasm) (LPLIPAL1G120pp)
   1-Acyl-sn-glycero-3-phosphoglycerol (n-C12:0) + H2O → Dodecanoate (n-C12:0) + H+ + Glycerophosphoglycerol  (periplasm)

130. Cardiolipin synthase (periplasmic, n-C14:1) (CLPNS141pp)
   2 Phosphatidylglycerol (ditetradec-7-enoyl, n-C14:1) ⇌ Cardiolipin (tetratetradec-7-enoyl, n-C14:1) + Glycerol  (periplasm)

131. Cardiolipin hydrolase (periplasm, n-C14:1) (CLPNH141pp)
   Cardiolipin (tetratetradec-7-enoyl, n-C14:1) + H2O → Phosphatidylglycerol (ditetradec-7-enoyl, n-C14:1) + 1,2-ditetradec-7-enoyl-sn-glycerol 3-phosphate + H+  (periplasm)

132. Phosphatidate phosphatase (periplasmic, n-C14:1) (PAPA141pp)
   H2O + 1,2-ditetradec-7-enoyl-sn-glycerol 3-phosphate → Phosphate + 1,2-Diacyl-sn-glycerol (ditetradec-7-enoyl, n-C14:1)  (periplasm)

133. Phospholipase A1 (phosphatidate, n-C14:1) (periplasm) (PLIPA1A141pp), EC 3.1.1.32
   H2O + 1,2-ditetradec-7-enoyl-sn-glycerol 3-phosphate → 2-tetradec-7-enoyl-sn-glycerol 3-phosphate + Tetradecenoate (n-C14:1)  (periplasm)

134. Phospholipase A2 (phosphatidate, n-C14:1) (periplasm) (PLIPA2A141pp), EC 3.1.1.4
   H2O + 1,2-ditetradec-7-enoyl-sn-glycerol 3-phosphate → Tetradecenoate (n-C14:1) + 1-tetradec-7-enoyl-sn-glycerol 3-phosphate + H+  (periplasm)

135. Lysophospholipase L1 (2-acylglycerophosphotidate, n-C14:1) (periplasm) (LPLIPAL1A141pp), EC 3.1.1.5
   1-tetradec-7-enoyl-sn-glycerol 3-phosphate + H2O → Glycerol 3-phosphate + Tetradecenoate (n-C14:1) + H+  (periplasm)

136. Phospholipase A2 (phosphatidylglycerol, n-C14:1) (periplasm) (PLIPA2G141pp)
   H2O + Phosphatidylglycerol (ditetradec-7-enoyl, n-C14:1) → 1-Acyl-sn-glycero-3-phosphoglycerol (n-C14:1) + Tetradecenoate (n-C14:1) + H+  (periplasm)

137. Lysophospholipase L1 (2-acylglycerophosphoglycerol, n-C14:1) (periplasm) (LPLIPAL1G141pp)
   1-Acyl-sn-glycero-3-phosphoglycerol (n-C14:1) + H2O → Tetradecenoate (n-C14:1) + H+ + Glycerophosphoglycerol  (periplasm)

138. Cardiolipin synthase (periplasmic, n-C16:0) (CLPNS160pp)
   2 Phosphatidylglycerol (dihexadecanoyl, n-C16:0) ⇌ Cardiolipin (tetrahexadecanoyl, n-C16:0) + Glycerol  (periplasm)

139. Cardiolipin hydrolase (periplasm, n-C16:0) (CLPNH160pp)
   Cardiolipin (tetrahexadecanoyl, n-C16:0) + H2O → Phosphatidylglycerol (dihexadecanoyl, n-C16:0) + 1,2-dihexadecanoyl-sn-glycerol 3-phosphate + H+  (periplasm)

140. Phosphatidate phosphatase (periplasmic, n-C16:0) (PAPA160pp), EC 3.1.3.4
   H2O + 1,2-dihexadecanoyl-sn-glycerol 3-phosphate → Phosphate + 1,2-Diacyl-sn-glycerol (dihexadecanoyl, n-C16:0)  (periplasm)

141. Phospholipase A1 (phosphatidate, n-C16:0) (periplasm) (PLIPA1A160pp), EC 3.1.1.32
   H2O + 1,2-dihexadecanoyl-sn-glycerol 3-phosphate → 2-hexadecanoyl-sn-glycerol 3-phosphate + Hexadecanoate (n-C16:0)  (periplasm)

142. Phospholipase A2 (phosphatidate, n-C16:0) (periplasm) (PLIPA2A160pp), EC 3.1.1.4
   H2O + 1,2-dihexadecanoyl-sn-glycerol 3-phosphate → 1-hexadecanoyl-sn-glycerol 3-phosphate + Hexadecanoate (n-C16:0) + H+  (periplasm)

143. Lysophospholipase L1 (2-acylglycerophosphotidate, n-C16:0) (periplasm) (LPLIPAL1A160pp), EC 3.1.1.5
   1-hexadecanoyl-sn-glycerol 3-phosphate + H2O → Hexadecanoate (n-C16:0) + Glycerol 3-phosphate + H+  (periplasm)

144. Apolipoprotein N-acyltransferase (phosphatidylglycerol, periplasm) (ALPATG160pp)
   Applipoprotein + Phosphatidylglycerol (dihexadecanoyl, n-C16:0) → Lipoprotein + 2-Acyl-sn-glycero-3-phosphoglycerol (n-C16:0)  (periplasm)

145. Phospholipase A1 (phosphatidylglycerol, n-C16:0) (periplasm) (PLIPA1G160pp)
   H2O + Phosphatidylglycerol (dihexadecanoyl, n-C16:0) → Hexadecanoate (n-C16:0) + 2-Acyl-sn-glycero-3-phosphoglycerol (n-C16:0) + H+  (periplasm)

146. Phospholipase A2 (phosphatidylglycerol, n-C16:0) (periplasm) (PLIPA2G160pp)
   H2O + Phosphatidylglycerol (dihexadecanoyl, n-C16:0) → Hexadecanoate (n-C16:0) + 1-Acyl-sn-glycero-3-phosphoglycerol (n-C16:0) + H+  (periplasm)

147. Cardiolipin synthase (periplasmic, n-C16:1) (CLPNS161pp)
   2 Phosphatidylglycerol (dihexadec-9-enoyl, n-C16:1) ⇌ Cardiolipin (tetrahexadec-9-enoyl, n-C16:1) + Glycerol  (periplasm)

148. Cardiolipin hydrolase (periplasm, n-C16:1) (CLPNH161pp)
   Cardiolipin (tetrahexadec-9-enoyl, n-C16:1) + H2O → Phosphatidylglycerol (dihexadec-9-enoyl, n-C16:1) + 1,2-dihexadec-9-enoyl-sn-glycerol 3-phosphate + H+  (periplasm)

149. Phosphatidate phosphatase (periplasmic, n-C16:1) (PAPA161pp)
   H2O + 1,2-dihexadec-9-enoyl-sn-glycerol 3-phosphate → Phosphate + 1,2-Diacyl-sn-glycerol (dihexadec-9-enoyl, n-C16:1)  (periplasm)

150. Phospholipase A1 (phosphatidate, n-C16:1) (periplasm) (PLIPA1A161pp)
   H2O + 1,2-dihexadec-9-enoyl-sn-glycerol 3-phosphate → Hexadecenoate (n-C16:1) + 2-hexadec-9-enoyl-sn-glycerol 3-phosphate  (periplasm)

151. Phospholipase A2 (phosphatidate, n-C16:1) (periplasm) (PLIPA2A161pp)
   H2O + 1,2-dihexadec-9-enoyl-sn-glycerol 3-phosphate → 1-hexadec-9-enoyl-sn-glycerol 3-phosphate + Hexadecenoate (n-C16:1) + H+  (periplasm)

152. Lysophospholipase L1 (2-acylglycerophosphotidate, n-C16:1) (periplasm) (LPLIPAL1A161pp)
   1-hexadec-9-enoyl-sn-glycerol 3-phosphate + H2O → Glycerol 3-phosphate + Hexadecenoate (n-C16:1) + H+  (periplasm)

153. Phospholipase A1 (phosphatidylglycerol, n-C16:1) (periplasm) (PLIPA1G161pp)
   H2O + Phosphatidylglycerol (dihexadec-9-enoyl, n-C16:1) → 2-Acyl-sn-glycero-3-phosphoglycerol (n-C16:1) + Hexadecenoate (n-C16:1) + H+  (periplasm)

154. Phospholipase A2 (phosphatidylglycerol, n-C16:1) (periplasm) (PLIPA2G161pp)
   H2O + Phosphatidylglycerol (dihexadec-9-enoyl, n-C16:1) → 1-Acyl-sn-glycero-3-phosphoglycerol (n-C16:1) + Hexadecenoate (n-C16:1) + H+  (periplasm)

155. Lysophospholipase L1 (2-acylglycerophosphoglycerol, n-C16:1) (periplasm) (LPLIPAL1G161pp)
   1-Acyl-sn-glycero-3-phosphoglycerol (n-C16:1) + H2O → Hexadecenoate (n-C16:1) + H+ + Glycerophosphoglycerol  (periplasm)

156. Cardiolipin synthase (periplasmic, n-C18:0) (CLPNS180pp)
   2 Phosphatidylglycerol (dioctadecanoyl, n-C18:0) ⇌ Glycerol + Cardiolipin (tetraoctadecanoyl, n-C18:0)  (periplasm)

157. Cardiolipin hydrolase (periplasm, n-C18:0) (CLPNH180pp)
   Cardiolipin (tetraoctadecanoyl, n-C18:0) + H2O → Phosphatidylglycerol (dioctadecanoyl, n-C18:0) + 1,2-dioctadecanoyl-sn-glycerol 3-phosphate + H+  (periplasm)

158. Phospholipase A1 (phosphatidate, n-C18:0) (periplasm) (PLIPA1A180pp), EC 3.1.1.32
   H2O + 1,2-dioctadecanoyl-sn-glycerol 3-phosphate → 2-octadecanoyl-sn-glycerol 3-phosphate + Octadecanoate (n-C18:0)  (periplasm)

159. Phospholipase A2 (phosphatidate, n-C18:0) (periplasm) (PLIPA2A180pp), EC 3.1.1.4
   H2O + 1,2-dioctadecanoyl-sn-glycerol 3-phosphate → 1-octadecanoyl-sn-glycerol 3-phosphate + Octadecanoate (n-C18:0) + H+  (periplasm)

160. Phospholipase A1 (phosphatidylglycerol, n-C18:0) (periplasm) (PLIPA1G180pp)
   H2O + Phosphatidylglycerol (dioctadecanoyl, n-C18:0) → 2-Acyl-sn-glycero-3-phosphoglycerol (n-C18:0) + Octadecanoate (n-C18:0) + H+  (periplasm)

161. Phospholipase A2 (phosphatidylglycerol, n-C18:0) (periplasm) (PLIPA2G180pp)
   H2O + Phosphatidylglycerol (dioctadecanoyl, n-C18:0) → 1-Acyl-sn-glycero-3-phosphoglycerol (n-C18:0) + Octadecanoate (n-C18:0) + H+  (periplasm)

162. Lysophospholipase L1 (2-acylglycerophosphoglycerol, n-C18:0) (periplasm) (LPLIPAL1G180pp)
   1-Acyl-sn-glycero-3-phosphoglycerol (n-C18:0) + H2O → Octadecanoate (n-C18:0) + H+ + Glycerophosphoglycerol  (periplasm)

163. Cardiolipin synthase (periplasmic, n-C18:1) (CLPNS181pp)
   2 Phosphatidylglycerol (dioctadec-11-enoyl, n-C18:1) ⇌ Glycerol + Cardiolipin (tetraoctadec-11-enoyl, n-C18:1)  (periplasm)

164. Cardiolipin hydrolase (periplasm, n-C18:1) (CLPNH181pp)
   Cardiolipin (tetraoctadec-11-enoyl, n-C18:1) + H2O → Phosphatidylglycerol (dioctadec-11-enoyl, n-C18:1) + 1,2-dioctadec-11-enoyl-sn-glycerol 3-phosphate + H+  (periplasm)

165. Phosphatidate phosphatase (periplasmic, n-C18:1) (PAPA181pp)
   H2O + 1,2-dioctadec-11-enoyl-sn-glycerol 3-phosphate → Phosphate + 1,2-Diacyl-sn-glycerol (dioctadec-11-enoyl, n-C18:1)  (periplasm)

166. Phospholipase A1 (phosphatidate, n-C18:1) (periplasm) (PLIPA1A181pp)
   H2O + 1,2-dioctadec-11-enoyl-sn-glycerol 3-phosphate → Octadecenoate (n-C18:1) + 2-octadec-11-enoyl-sn-glycerol 3-phosphate  (periplasm)

167. Phospholipase A2 (phosphatidate, n-C18:1) (periplasm) (PLIPA2A181pp)
   H2O + 1,2-dioctadec-11-enoyl-sn-glycerol 3-phosphate → Octadecenoate (n-C18:1) + 1-octadec-11-enoyl-sn-glycerol 3-phosphate + H+  (periplasm)

168. Lysophospholipase L1 (2-acylglycerophosphotidate, n-C18:1) (periplasm) (LPLIPAL1A181pp)
   1-octadec-11-enoyl-sn-glycerol 3-phosphate + H2O → Octadecenoate (n-C18:1) + Glycerol 3-phosphate + H+  (periplasm)

169. Phospholipase A1 (phosphatidylglycerol, n-C18:1) (periplasm) (PLIPA1G181pp)
   H2O + Phosphatidylglycerol (dioctadec-11-enoyl, n-C18:1) → Octadecenoate (n-C18:1) + H+ + 2-Acyl-sn-glycero-3-phosphoglycerol (n-C18:1)  (periplasm)

170. Phospholipase A2 (phosphatidylglycerol, n-C18:1) (periplasm) (PLIPA2G181pp)
   H2O + Phosphatidylglycerol (dioctadec-11-enoyl, n-C18:1) → Octadecenoate (n-C18:1) + H+ + 1-Acyl-sn-glycero-3-phosphoglycerol (n-C18:1)  (periplasm)

171. Lysophospholipase L1 (2-acylglycerophosphoglycerol, n-C18:1) (periplasm) (LPLIPAL1G181pp)
   1-Acyl-sn-glycero-3-phosphoglycerol (n-C18:1) + H2O → Octadecenoate (n-C18:1) + H+ + Glycerophosphoglycerol  (periplasm)

172. Glycerophosphodiester phosphodiesterase (Glycerophosphocholine) (GPDDA1), EC 3.1.4.2, 3.1.4.46
   Sn-Glycero-3-phosphocholine + H2O → Choline C5H14NO + H+ + Glycerol 3-phosphate  (cytosol)

173. Glycerophosphodiester phosphodiesterase (Glycerophosphocholine) (GPDDA1pp), EC 3.1.4.2, 3.1.4.46
   Sn-Glycero-3-phosphocholine + H2O → Glycerol 3-phosphate + Choline C5H14NO + H+  (periplasm)

174. Glycerophosphodiester phosphodiesterase (Glycerophosphoserine) (GPDDA3), EC 3.1.4.46
   Glycerophosphoserine + H2O → H+ + ser-L + Glycerol 3-phosphate  (cytosol)

175. Glycerophosphodiester phosphodiesterase (Glycerophosphoserine) (GPDDA3pp), EC 3.1.4.46
   Glycerophosphoserine + H2O → Glycerol 3-phosphate + ser-L + H+  (periplasm)

176. Glycerophosphodiester phosphodiesterase (Glycerophosphoinositol) (GPDDA5pp), EC 3.1.4.44
   Sn-Glycero-3-phospho-1-inositol + H2O → Glycerol 3-phosphate + Myo-Inositol + H+  (periplasm)

177. Lysophospholipase L1 (2-acylglycerophosphoethanolamine, n-C16:0) (periplasm) (LPLIPAL1E160pp)
   1-Acyl-sn-glycero-3-phosphoethanolamine (n-C16:0) + H2O → Hexadecanoate (n-C16:0) + H+ + Sn-Glycero-3-phosphoethanolamine  (periplasm)

178. Glycerophosphodiester phosphodiesterase (Glycerophosphoethanolamine) (GPDDA2pp), EC 3.1.4.2, 3.1.4.46
   Sn-Glycero-3-phosphoethanolamine + H2O → Ethanolamine + Glycerol 3-phosphate + H+  (periplasm)

179. Lysophospholipase L2 (2-acylglycerophosphotidate, n-C12:0) (LPLIPAL2A120), EC 3.1.1.5
   2-dodecanoyl-sn-glycerol 3-phosphate + H2O → Dodecanoate (n-C12:0) + 2 H+ + Glycerol 3-phosphate  (cytosol)

180. Lysophospholipase L2 (2-acylglycerophosphotidate, n-C14:0) (LPLIPAL2A140), EC 3.1.1.5
   2-tetradecanoyl-sn-glycerol 3-phosphate + H2O → 2 H+ + Tetradecanoate (n-C14:0) + Glycerol 3-phosphate  (cytosol)

181. Lysophospholipase L2 (2-acylglycerophosphotidate, n-C16:0) (LPLIPAL2A160), EC 3.1.1.5
   2-hexadecanoyl-sn-glycerol 3-phosphate + H2O → 2 H+ + Hexadecanoate (n-C16:0) + Glycerol 3-phosphate  (cytosol)

182. Lysophospholipase L2 (2-acylglycerophosphotidate, n-C16:1) (LPLIPAL2A161)
   2-hexadec-9-enoyl-sn-glycerol 3-phosphate + H2O → 2 H+ + Hexadecenoate (n-C16:1) + Glycerol 3-phosphate  (cytosol)

183. Lysophospholipase L2 (2-acylglycerophosphotidate, n-C18:0) (LPLIPAL2A180), EC 3.1.1.5
   2-octadecanoyl-sn-glycerol 3-phosphate + H2O → 2 H+ + Octadecanoate (n-C18:0) + Glycerol 3-phosphate  (cytosol)

184. Lysophospholipase L2 (2-acylglycerophosphotidate, n-C18:1) (LPLIPAL2A181)
   2-octadec-11-enoyl-sn-glycerol 3-phosphate + H2O → 2 H+ + Octadecenoate (n-C18:1) + Glycerol 3-phosphate  (cytosol)

185. Lysophospholipase L2 (2-acylglycerophosphoethanolamine, n-C12:0) (LPLIPAL2E120)
   2-Acyl-sn-glycero-3-phosphoethanolamine (n-C12:0) + H2O → Sn-Glycero-3-phosphoethanolamine + Dodecanoate (n-C12:0) + H+  (cytosol)

186. Lysophospholipase L2 (2-acylglycerophosphoethanolamine, n-C14:0) (LPLIPAL2E140)
   2-Acyl-sn-glycero-3-phosphoethanolamine (n-C14:0) + H2O → Sn-Glycero-3-phosphoethanolamine + H+ + Tetradecanoate (n-C14:0)  (cytosol)

187. Lysophospholipase L2 (2-acylglycerophosphoethanolamine, n-C16:0) (LPLIPAL2E160), EC 3.1.1.5
   2-Acyl-sn-glycero-3-phosphoethanolamine (n-C16:0) + H2O → Sn-Glycero-3-phosphoethanolamine + H+ + Hexadecanoate (n-C16:0)  (cytosol)

188. Lysophospholipase L2 (2-acylglycerophosphoethanolamine, n-C16:1) (LPLIPAL2E161)
   2-Acyl-sn-glycero-3-phosphoethanolamine (n-C16:1) + H2O → Sn-Glycero-3-phosphoethanolamine + H+ + Hexadecenoate (n-C16:1)  (cytosol)

189. Lysophospholipase L2 (2-acylglycerophosphoethanolamine, n-C18:0) (LPLIPAL2E180), EC 3.1.1.5
   2-Acyl-sn-glycero-3-phosphoethanolamine (n-C18:0) + H2O → Sn-Glycero-3-phosphoethanolamine + H+ + Octadecanoate (n-C18:0)  (cytosol)

190. Lysophospholipase L2 (2-acylglycerophosphoethanolamine, n-C18:1) (LPLIPAL2E181)
   2-Acyl-sn-glycero-3-phosphoethanolamine (n-C18:1) + H2O → Sn-Glycero-3-phosphoethanolamine + H+ + Octadecenoate (n-C18:1)  (cytosol)

191. Lysophospholipase L2 (2-acylglycerophosphoglycerol, n-C12:0) (LPLIPAL2G120)
   2-Acyl-sn-glycero-3-phosphoglycerol (n-C12:0) + H2O → Dodecanoate (n-C12:0) + H+ + Glycerophosphoglycerol  (cytosol)

192. Lysophospholipase L2 (2-acylglycerophosphoglycerol, n-C14:0) (LPLIPAL2G140)
   2-Acyl-sn-glycero-3-phosphoglycerol (n-C14:0) + H2O → H+ + Glycerophosphoglycerol + Tetradecanoate (n-C14:0)  (cytosol)

193. Lysophospholipase L2 (2-acylglycerophosphoglycerol, n-C14:1) (LPLIPAL2G141)
   2-Acyl-sn-glycero-3-phosphoglycerol (n-C14:1) + H2O → H+ + Glycerophosphoglycerol + Tetradecenoate (n-C14:1)  (cytosol)

194. 2-acyl-glycerophospho-ethanolamine acyltransferase (n-C14:1) (2AGPEAT141)
   2-Acyl-sn-glycero-3-phosphoethanolamine (n-C14:1) + ATP C10H12N5O13P3 + Tetradecenoate (n-C14:1) → Diphosphate + AMP C10H12N5O7P + Phosphatidylethanolamine (ditetradec-7-enoyl, n-C14:1)  (cytosol)

195. 2-acyl-glycerophospho-glycerol acyltransferase (n-C14:1) (2AGPGAT141)
   2-Acyl-sn-glycero-3-phosphoglycerol (n-C14:1) + ATP C10H12N5O13P3 + Tetradecenoate (n-C14:1) → Diphosphate + AMP C10H12N5O7P + Phosphatidylglycerol (ditetradec-7-enoyl, n-C14:1)  (cytosol)

196. Lysophospholipase L2 (2-acylglycerophosphoglycerol, n-C16:1) (LPLIPAL2G161)
   2-Acyl-sn-glycero-3-phosphoglycerol (n-C16:1) + H2O → H+ + Hexadecenoate (n-C16:1) + Glycerophosphoglycerol  (cytosol)

197. Lysophospholipase L2 (2-acylglycerophosphoglycerol, n-C18:0) (LPLIPAL2G180)
   2-Acyl-sn-glycero-3-phosphoglycerol (n-C18:0) + H2O → H+ + Octadecanoate (n-C18:0) + Glycerophosphoglycerol  (cytosol)

198. Lysophospholipase L2 (2-acylglycerophosphoglycerol, n-C18:1) (LPLIPAL2G181)
   2-Acyl-sn-glycero-3-phosphoglycerol (n-C18:1) + H2O → H+ + Glycerophosphoglycerol + Octadecenoate (n-C18:1)  (cytosol)

199. Phosphatidylglycerol phosphate phosphatase (periplasm, n-C14:0) (PGPP120pp), EC 3.1.3.27
   H2O + Phosphatidylglycerophosphate (didodecanoyl, n-C12:0) → Phosphatidylglycerol (didodecanoyl, n-C12:0) + Phosphate  (periplasm)

200. Phosphatidylglycerol phosphate phosphatase (periplasm, n-C14:0) (PGPP140pp)
   H2O + Phosphatidylglycerophosphate (ditetradecanoyl, n-C14:0) → Phosphatidylglycerol (ditetradecanoyl, n-C14:0) + Phosphate  (periplasm)

201. Phosphatidylglycerol phosphate phosphatase (periplasm, n-C14:1) (PGPP141pp)
   H2O + Phosphatidylglycerophosphate (ditetradec-7-enoyl, n-C14:1) → Phosphatidylglycerol (ditetradec-7-enoyl, n-C14:1) + Phosphate  (periplasm)

202. Phosphatidylglycerol phosphate phosphatase (periplasm, n-C16:0) (PGPP160pp), EC 3.1.3.27
   H2O + Phosphatidylglycerophosphate (dihexadecanoyl, n-C16:0) → Phosphate + Phosphatidylglycerol (dihexadecanoyl, n-C16:0)  (periplasm)

203. Phosphatidylglycerol phosphate phosphatase (periplasm, n-C16:1) (PGPP161pp), EC 3.1.3.27
   H2O + Phosphatidylglycerophosphate (dihexadec-9-enoyl, n-C16:1) → Phosphatidylglycerol (dihexadec-9-enoyl, n-C16:1) + Phosphate  (periplasm)

204. Phosphatidylglycerol phosphate phosphatase (periplasm, n-C18:0) (PGPP180pp), EC 3.1.3.27
   H2O + Phosphatidylglycerophosphate (dioctadecanoyl, n-C18:0) → Phosphate + Phosphatidylglycerol (dioctadecanoyl, n-C18:0)  (periplasm)

205. Phosphatidylglycerol phosphate phosphatase (periplasm, n-C18:1) (PGPP181pp), EC 3.1.3.27
   H2O + Phosphatidylglycerophosphate (dioctadec-11-enoyl, n-C18:1) → Phosphatidylglycerol (dioctadec-11-enoyl, n-C18:1) + Phosphate  (periplasm)

206. Phospholipase A1 (phosphatidylethanolamine, n-C12:0) (periplasm) (PLIPA1E120pp)
   H2O + Phosphatidylethanolamine (didodecanoyl, n-C12:0) → Dodecanoate (n-C12:0) + 2-Acyl-sn-glycero-3-phosphoethanolamine (n-C12:0) + H+  (periplasm)

207. Phospholipase A1 (phosphatidylethanolamine, n-C14:0) (periplasm) (PLIPA1E140pp)
   H2O + Phosphatidylethanolamine (ditetradecanoyl, n-C14:0) → Tetradecanoate (n-C14:0) + 2-Acyl-sn-glycero-3-phosphoethanolamine (n-C14:0) + H+  (periplasm)

208. Phospholipase A1 (phosphatidylethanolamine, n-C14:1) (periplasm) (PLIPA1E141pp)
   H2O + Phosphatidylethanolamine (ditetradec-7-enoyl, n-C14:1) → Tetradecenoate (n-C14:1) + 2-Acyl-sn-glycero-3-phosphoethanolamine (n-C14:1) + H+  (periplasm)

209. Phospholipase A1 (phosphatidylethanolamine, n-C16:0) (periplasm) (PLIPA1E160pp), EC 3.1.1.32
   H2O + Phosphatidylethanolamine (dihexadecanoyl, n-C16:0) → 2-Acyl-sn-glycero-3-phosphoethanolamine (n-C16:0) + Hexadecanoate (n-C16:0) + H+  (periplasm)

210. Phospholipase A1 (phosphatidylethanolamine, n-C16:1) (periplasm) (PLIPA1E161pp)
   H2O + Phosphatidylethanolamine (dihexadec-9enoyl, n-C16:1) → 2-Acyl-sn-glycero-3-phosphoethanolamine (n-C16:1) + Hexadecenoate (n-C16:1) + H+  (periplasm)

211. Phospholipase A1 (phosphatidylethanolamine, n-C18:0) (periplasm) (PLIPA1E180pp), EC 3.1.1.32
   H2O + Phosphatidylethanolamine (dioctadecanoyl, n-C18:0) → 2-Acyl-sn-glycero-3-phosphoethanolamine (n-C18:0) + Octadecanoate (n-C18:0) + H+  (periplasm)

212. Phospholipase A1 (phosphatidylethanolamine, n-C18:1) (periplasm) (PLIPA1E181pp)
   H2O + Phosphatidylethanolamine (dioctadec-11-enoyl, n-C18:1) → Octadecenoate (n-C18:1) + 2-Acyl-sn-glycero-3-phosphoethanolamine (n-C18:1) + H+  (periplasm)

213. Phospholipase A2 (phosphatidylethanolamine, n-C12:0) (periplasm) (PLIPA2E120pp)
   H2O + Phosphatidylethanolamine (didodecanoyl, n-C12:0) → Dodecanoate (n-C12:0) + 1-Acyl-sn-glycero-3-phosphoethanolamine (n-C12:0) + H+  (periplasm)

214. Lysophospholipase L1 (2-acylglycerophosphoethanolamine, n-C12:0) (periplasm) (LPLIPAL1E120pp)
   1-Acyl-sn-glycero-3-phosphoethanolamine (n-C12:0) + H2O → Dodecanoate (n-C12:0) + H+ + Sn-Glycero-3-phosphoethanolamine  (periplasm)

215. Phospholipase A2 (phosphatidylethanolamine, n-C14:0) (periplasm) (PLIPA2E140pp)
   H2O + Phosphatidylethanolamine (ditetradecanoyl, n-C14:0) → Tetradecanoate (n-C14:0) + 1-Acyl-sn-glycero-3-phosphoethanolamine (n-C14:0) + H+  (periplasm)

216. Phospholipase A2 (phosphatidylethanolamine, n-C14:1) (periplasm) (PLIPA2E141pp)
   H2O + Phosphatidylethanolamine (ditetradec-7-enoyl, n-C14:1) → 1-Acyl-sn-glycero-3-phosphoethanolamine (n-C14:1) + Tetradecenoate (n-C14:1) + H+  (periplasm)

217. Lysophospholipase L1 (2-acylglycerophosphoethanolamine, n-C14:1) (periplasm) (LPLIPAL1E141pp)
   1-Acyl-sn-glycero-3-phosphoethanolamine (n-C14:1) + H2O → Tetradecenoate (n-C14:1) + H+ + Sn-Glycero-3-phosphoethanolamine  (periplasm)

218. Phospholipase A2 (phosphatidylethanolamine, n-C16:1) (periplasm) (PLIPA2E161pp)
   H2O + Phosphatidylethanolamine (dihexadec-9enoyl, n-C16:1) → 1-Acyl-sn-glycero-3-phosphoethanolamine (n-C16:1) + Hexadecenoate (n-C16:1) + H+  (periplasm)

219. Phospholipase A2 (phosphatidylethanolamine, n-C18:0) (periplasm) (PLIPA2E180pp)
   H2O + Phosphatidylethanolamine (dioctadecanoyl, n-C18:0) → 1-Acyl-sn-glycero-3-phosphoethanolamine (n-C18:0) + Octadecanoate (n-C18:0) + H+  (periplasm)

220. Lysophospholipase L1 (2-acylglycerophosphoethanolamine, n-C18:0) (periplasm) (LPLIPAL1E180pp)
   1-Acyl-sn-glycero-3-phosphoethanolamine (n-C18:0) + H2O → Octadecanoate (n-C18:0) + H+ + Sn-Glycero-3-phosphoethanolamine  (periplasm)

221. Phospholipase A2 (phosphatidylethanolamine, n-C18:1) (periplasm) (PLIPA2E181pp)
   H2O + Phosphatidylethanolamine (dioctadec-11-enoyl, n-C18:1) → Octadecenoate (n-C18:1) + 1-Acyl-sn-glycero-3-phosphoethanolamine (n-C18:1) + H+  (periplasm)

222. Lysophospholipase L1 (2-acylglycerophosphoethanolamine, n-C18:1) (periplasm) (LPLIPAL1E181pp)
   1-Acyl-sn-glycero-3-phosphoethanolamine (n-C18:1) + H2O → Octadecenoate (n-C18:1) + H+ + Sn-Glycero-3-phosphoethanolamine  (periplasm)